One subsystem of GCF_040093915.1 (pascalaldo/bigg_models_data), a genome-scale metabolic model of an organism or community that the file does not name: 5 reactions and 14 genes.
The model file names no subsystems; reactions are grouped by the subsystem or pathway that their identifiers have in BiGG, VMH, KEGG or MetaCyc, so a group may be only a fragment of its pathway.

- Cys Gly + H2O → L-Cysteine + Glycine in the cytosol. Alanyl aminopeptidase (cys-gly) (EC 3.4.11.1, 3.4.11.2, 3.4.11.23, 3.4.13.-, 3.4.13.18), encoded by CLOINNGCF_040093915_01755 or CLOINNGCF_040093915_01885 or CLOINNGCF_040093915_12435 or (CLOINNGCF_040093915_18215 and CLOINNGCF_040093915_19780).
- L-Cysteine + H2O → Hydrogen sulfide + Ammonium + Pyruvate in the cytosol. Cysteine Desulfhydrase (EC 4.4.1.1, 4.4.1.28, 4.4.1.8), encoded by CLOINNGCF_040093915_01750 or CLOINNGCF_040093915_14880 or CLOINNGCF_040093915_15315 or CLOINNGCF_040093915_19350.
- O-Acetyl-L-serine + Hydrogen sulfide → Acetate + L-Cysteine + H+ in the cytosol. Cysteine synthase (EC 2.5.1.47, 2.5.1.65), encoded by CLOINNGCF_040093915_10755 or CLOINNGCF_040093915_10945 or CLOINNGCF_040093915_12135.
- L-Cysteine ⇌ L-Alanine + Sulfur in the cytosol. Cysteine desulfurase, encoded by CLOINNGCF_040093915_12435.
- Acetyl-CoA + L-Serine ⇌ O-Acetyl-L-serine + Coenzyme A in the cytosol. Serine O-acetyltransferase (EC 2.3.1.30), encoded by CLOINNGCF_040093915_10940 or CLOINNGCF_040093915_16340.

Genes: CLOINNGCF_040093915_01755, CLOINNGCF_040093915_01885, CLOINNGCF_040093915_12435, CLOINNGCF_040093915_18215, CLOINNGCF_040093915_19780, CLOINNGCF_040093915_01750, CLOINNGCF_040093915_14880, CLOINNGCF_040093915_15315, CLOINNGCF_040093915_19350, CLOINNGCF_040093915_10755, CLOINNGCF_040093915_10945, CLOINNGCF_040093915_12135, CLOINNGCF_040093915_10940, CLOINNGCF_040093915_16340

Subsystem: Cysteine Metabolism